KBase model GCF_000317615.1: Streptomycin biosynthesis
Organism: Dactylococcopsis salina PCC 8305
6 reactions and 19 genes.
The model file names no subsystems; reactions are grouped by the subsystem or pathway that their identifiers have in BiGG, VMH, KEGG or MetaCyc, so a group may be only a fragment of its pathway.

1. dTTP:alpha-D-glucose-1-phosphate thymidylyltransferase, EC 2.7.7.24
   Glucose-1-phosphate + TTP ⇌ PPi + dTDPglucose  (cytosol)
   Genes: DACSA_RS03100
   KEGG R02328

2. dTDPglucose 4,6-hydro-lyase, EC 4.2.1.46
   dTDPglucose → H2O + dTDP-4-oxo-6-deoxy-D-glucose  (cytosol)
   Genes: DACSA_RS18730 and DACSA_RS18745 and DACSA_RS12155 and DACSA_RS19145 and DACSA_RS08275 and DACSA_RS03080 and DACSA_RS19070 and DACSA_RS19365 and DACSA_RS18750 and DACSA_RS18855 and DACSA_RS08525 and DACSA_RS18735 and DACSA_RS18205
   KEGG R06513

3. dTDP-4-dehydro-6-deoxy-D-glucose 3,5-epimerase, EC 5.1.3.13
   dTDP-4-oxo-6-deoxy-D-glucose ⇌ dTDP-4-oxo-L-rhamnose  (cytosol)
   Genes: DACSA_RS03110
   KEGG R06514

4. dTDP-6-deoxy-L-mannose:NADP+ 4-oxidoreductase, EC 1.1.1.133
   NADP + dTDP-rhamnose ⇌ NADPH + H+ + dTDP-4-oxo-L-rhamnose  (cytosol)
   Genes: DACSA_RS03105
   KEGG R02777

5. 1D-myo-Inositol 3-phosphate phosphohydrolase, EC 3.1.3.25
   H2O + Inositol 3-phosphate → Phosphate + L-Inositol  (cytosol)
   Genes: DACSA_RS17320
   KEGG R01187

6. ATP:D-glucose 6-phosphotransferase, EC 2.7.1.1, 2.7.1.2
   ATP + D-Glucose ⇌ ADP + H+ + D-glucose-6-phosphate  (cytosol)
   Genes: DACSA_RS02360 and DACSA_RS10535
   KEGG R00299

Genes: DACSA_RS03110, DACSA_RS18730, DACSA_RS18745, DACSA_RS12155, DACSA_RS19145, DACSA_RS08275, DACSA_RS03080, DACSA_RS19070, DACSA_RS19365, DACSA_RS18750, DACSA_RS18855, DACSA_RS08525, DACSA_RS18735, DACSA_RS18205, DACSA_RS03100, DACSA_RS17320, DACSA_RS02360, DACSA_RS10535, DACSA_RS03105